# Cardiolipin Biosynthesis CL(18:0/20:3(11Z,14Z,17Z)/14:0/16:0) (SMP0290648)

Organism: Mus musculus
Category: Metabolite Pathway / Metabolic

## Summary
Cardiolipin (CL) is an important component of the inner mitochondrial membrane where it constitutes about 20% of the total lipid composition. It is essential for the optimal function of numerous enzymes that are involved in mitochondrial energy metabolism (Wikipedia). Cardiolipin biosynthesis occurs mainly in the mitochondria, but there also exists an alternative synthesis route for CDP-diacylglycerol that takes place in the endoplasmic reticulum. This second route may supplement this pathway. All membrane-localized enzymes are coloured dark green in the image. First, dihydroxyacetone phosphate (or glycerone phosphate) from glycolysis is used by the cytosolic enzyme glycerol-3-phosphate dehydrogenase [NAD(+)] to synthesize sn-glycerol 3-phosphate. Second, the mitochondrial outer membrane enzyme glycerol-3-phosphate acyltransferase esterifies an acyl-group to the sn-1 position of sn-glycerol 3-phosphate to form 1-acyl-sn-glycerol 3-phosphate (lysophosphatidic acid or LPA). Third, the enzyme 1-acyl-sn-glycerol-3-phosphate acyltransferase converts LPA into phosphatidic acid (PA or 1,2-diacyl-sn-glycerol 3-phosphate) by esterifying an acyl-group to the sn-2 position of the glycerol backbone. PA is then transferred to the inner mitochondrial membrane to continue cardiolipin synthesis. Fourth, magnesium-dependent phosphatidate cytidylyltransferase catalyzes the conversion of PA into CDP-diacylglycerol. Fifth, CDP-diacylglycerol--glycerol-3-phosphate 3-phosphatidyltransferase synthesizes phosphatidylglycerophosphate (PGP). Sixth, phosphatidylglycerophosphatase and protein-tyrosine phosphatase dephosphorylates PGP to form phosphatidylglycerol (PG). Last, cardiolipin synthase catalyzes the synthesis of cardiolipin by transferring a phosphatidyl group from a second CDP-diacylglycerol to PG. It requires a divalent metal cation cofactor.

## Reactions among these elements
1. Dihydroxyacetone phosphate + NADH => Glycerol 3-phosphate + NAD; catalyst: Glycerol-3-phosphate dehydrogenase [NAD(+)], cytoplasmic (Gpd1)

## Proteins
Glycerol-3-phosphate dehydrogenase [NAD(+)], cytoplasmic (Gpd1, P13707); Glycerol-3-phosphate dehydrogenase [NAD(+)], cytoplasmic (Gpd1, Q5DTS5); 1-Acyl-sn-glycerol-3-phosphate acyltransferase epsilon (Agpat5, Q9D1E8); 1-acyl-sn-glycerol-3-phosphate acyltransferase epsilon (Agpat5, Q8CGN6); Phosphatidate cytidylyltransferase 2 (Cds2, Q99L43); Phosphatidate cytidylyltransferase 2 (Cds2, Q6NSU1); CDP-diacylglycerol--glycerol-3-phosphate 3-phosphatidyltransferase, mitochondrial (Pgs1, Q8BHF7); CDP-diacylglycerol--glycerol-3-phosphate 3-phosphatidyltransferase, mitochondrial (Pgs1, Q8R4R7); Phosphatidylglycerophosphatase and protein-tyrosine phosphatase 1 (Ptpmt1, Q66GT5); Phosphatidylglycerophosphatase and protein-tyrosine phosphatase 1 (Ptpmt1, Q9D622); Glycerol-3-phosphate acyltransferase; Cardiolipin synthase

## Genes in the diagram
Gpam, Crls1

## Metabolites
CDP-DG(14:0/16:0); Coenzyme A; Cytidine monophosphate; Cytidine triphosphate; Dihydroxyacetone phosphate; Eicosatrienoyl-CoA; Glycerol 3-phosphate; Heptadecanoyl-CoA; Hydrogen Ion; LysoPA(18:0/0:0); NAD; NADH; PG(16:0/16:0); Phosphate; Pyrophosphate; Water

## References
PMID 3027100, PMID 3755721, PMID 3015943, PMID 1721057, PMID 16682971, PMID 16141072